Th17_SpecificModel_matlab (HelikarLab/COMO): Transport, extracellular (part 11 of 11)
Organism: Homo sapiens
1483 reactions and 127 genes.

1386. PAFt1
   1-Alkyl 2-Acteylglycerol 3-Phosphocholine [extracellular] → 1-Alkyl 2-Acteylglycerol 3-Phosphocholine [cytoplasm]
   Note: vescicular transport of phospholipids into the cell

1387. Transport of 1-Docosahexenoylglycerophosphocholine (Delta 4, 7, 10, 13, 16, 19), Sn1-Lpc (22:6) (PCHLN225_HSABCt), EC 3.6.3.44, 3.6.3.1
   ATP [cytoplasm] + H2O [cytoplasm] + 1-Docosahexenoylglycerophosphocholine (Delta 4, 7, 10, 13, 16, 19), Sn1-Lpc (22:6) [cytoplasm] → ADP [cytoplasm] + H+ [cytoplasm] + 1-Docosahexenoylglycerophosphocholine (Delta 4, 7, 10, 13, 16, 19), Sn1-Lpc (22:6) [extracellular] + Orthophosphate [cytoplasm]
   Genes: ABCB4 or ABCA1 or ATP8B1 or ATP8B2 or ATP10A

1388. Transport of 1-Docosahexenoylglycerophosphocholine (Delta 4, 7, 10, 13, 16, 19), Sn1-Lpc (22:6), Vescicular (PCHLN225_HSt1e), EC 3.6.3.44, 3.6.3.1
   1-Docosahexenoylglycerophosphocholine (Delta 4, 7, 10, 13, 16, 19), Sn1-Lpc (22:6) [extracellular] → 1-Docosahexenoylglycerophosphocholine (Delta 4, 7, 10, 13, 16, 19), Sn1-Lpc (22:6) [cytoplasm]
   Note: vescicular transport of phospholipids into the cell

1389. Transport of 2-Linoleoylglycerophosphocholine (PCHOL2LINL_HSABCt), EC 3.6.3.44, 3.6.3.1
   ATP [cytoplasm] + H2O [cytoplasm] + 2-Linoleoylglycerophosphocholine [cytoplasm] → ADP [cytoplasm] + H+ [cytoplasm] + 2-Linoleoylglycerophosphocholine [extracellular] + Orthophosphate [cytoplasm]
   Genes: ABCB4 or ABCA1 or ATP8B1 or ATP8B2 or ATP10A

1390. Transport of 2-Linoleoylglycerophosphocholine, Vescicular (PCHOL2LINL_HSt1e)
   2-Linoleoylglycerophosphocholine [extracellular] → 2-Linoleoylglycerophosphocholine [cytoplasm]
   Note: vescicular transport of phospholipids into the cell

1391. Transport of 2-Oleoylglycerophosphocholine (PCHOL2OLE_HSABCt), EC 3.6.3.44, 3.6.3.1
   ATP [cytoplasm] + H2O [cytoplasm] + 2-Oleoylglycerophosphocholine [cytoplasm] → ADP [cytoplasm] + H+ [cytoplasm] + 2-Oleoylglycerophosphocholine [extracellular] + Orthophosphate [cytoplasm]
   Genes: ABCB4 or ABCA1 or ATP8B1 or ATP8B2 or ATP10A

1392. Transport of 2-Oleoylglycerophosphocholine, Vescicular (PCHOL2OLE_HSt1e)
   2-Oleoylglycerophosphocholine [extracellular] → 2-Oleoylglycerophosphocholine [cytoplasm]
   Note: vescicular transport of phospholipids into the cell

1393. Transport of 2-Stearoylglycerophosphocholine (PCHOL2STE_HSABCt), EC 3.6.3.44, 3.6.3.1
   ATP [cytoplasm] + H2O [cytoplasm] + 2-Stearoylglycerophosphocholine [cytoplasm] → ADP [cytoplasm] + H+ [cytoplasm] + 2-Stearoylglycerophosphocholine [extracellular] + Orthophosphate [cytoplasm]
   Genes: ABCB4 or ABCA1 or ATP8B1 or ATP8B2 or ATP10A

1394. Transport of 2-Stearoylglycerophosphocholine, Vescicular (PCHOL2STE_HSt1e)
   2-Stearoylglycerophosphocholine [extracellular] → 2-Stearoylglycerophosphocholine [cytoplasm]
   Note: vescicular transport of phospholipids into the cell

1395. Transport of 1-Arachidonoyl-Glycero-3-Phosphocholine (PCHOLAR_HSABCt), EC 3.6.3.44, 3.6.3.1
   ATP [cytoplasm] + H2O [cytoplasm] + 1-Arachidonoyl-Glycero-3-Phosphocholine [cytoplasm] → ADP [cytoplasm] + H+ [cytoplasm] + 1-Arachidonoyl-Glycero-3-Phosphocholine [extracellular] + Orthophosphate [cytoplasm]
   Genes: ABCB4 or ABCA1 or ATP8B1 or ATP8B2 or ATP10A

1396. Transport of 1-Arachidonoyl-Glycero-3-Phosphocholine, Vescicular (PCHOLAR_HSt1e)
   1-Arachidonoyl-Glycero-3-Phosphocholine [extracellular] → 1-Arachidonoyl-Glycero-3-Phosphocholine [cytoplasm]
   Note: vescicular transport of phospholipids into the cell

1397. Transport of 1-Docosahexaenoylglycerophosphocholine (PCHOLDOC_HSABCt), EC 3.6.3.44, 3.6.3.1
   ATP [cytoplasm] + H2O [cytoplasm] + 1-Docosahexaenoylglycerophosphocholine [cytoplasm] → ADP [cytoplasm] + H+ [cytoplasm] + 1-Docosahexaenoylglycerophosphocholine [extracellular] + Orthophosphate [cytoplasm]
   Genes: ABCB4 or ABCA1 or ATP8B1 or ATP8B2 or ATP10A

1398. Transport of 1-Docosahexaenoylglycerophosphocholine, Vescicular (PCHOLDOC_HSt1e)
   1-Docosahexaenoylglycerophosphocholine [extracellular] → 1-Docosahexaenoylglycerophosphocholine [cytoplasm]
   Note: vescicular transport of phospholipids into the cell

1399. Transport of 1-Eicosadienoylglycerophosphocholine (Delta 11, 14) (PCHOLEIC_HSABCt), EC 3.6.3.44, 3.6.3.1
   ATP [cytoplasm] + H2O [cytoplasm] + 1-Eicosadienoylglycerophosphocholine (Delta 11,14) [cytoplasm] → ADP [cytoplasm] + H+ [cytoplasm] + 1-Eicosadienoylglycerophosphocholine (Delta 11,14) [extracellular] + Orthophosphate [cytoplasm]
   Genes: ABCB4 or ABCA1 or ATP8B1 or ATP8B2 or ATP10A

1400. Transport of 1-Eicosadienoylglycerophosphocholine (Delta 11, 14), Vescicular (PCHOLEIC_HSt1e)
   1-Eicosadienoylglycerophosphocholine (Delta 11,14) [extracellular] → 1-Eicosadienoylglycerophosphocholine (Delta 11,14) [cytoplasm]
   Note: vescicular transport of phospholipids into the cell

1401. Transport of 1-Eicosatrienoylglycerophosphocholine (Delta 11, 14, 17) (PCHOLET_HSABCt), EC 3.6.3.44, 3.6.3.1
   ATP [cytoplasm] + H2O [cytoplasm] + 1-Eicosatrienoylglycerophosphocholine (Delta 11, 14, 17) [cytoplasm] → ADP [cytoplasm] + H+ [cytoplasm] + 1-Eicosatrienoylglycerophosphocholine (Delta 11, 14, 17) [extracellular] + Orthophosphate [cytoplasm]
   Genes: ABCB4 or ABCA1 or ATP8B1 or ATP8B2 or ATP10A

1402. Transport of 1-Eicosatrienoylglycerophosphocholine (Delta 11, 14, 17), Vescicular (PCHOLET_HSt1e)
   1-Eicosatrienoylglycerophosphocholine (Delta 11, 14, 17) [extracellular] → 1-Eicosatrienoylglycerophosphocholine (Delta 11, 14, 17) [cytoplasm]
   Note: vescicular transport of phospholipids into the cell

1403. Transport of 1-Heptadecanoylglycerophosphocholine (PCHOLHEP_HSABCt), EC 3.6.3.44, 3.6.3.1
   ATP [cytoplasm] + H2O [cytoplasm] + 1-Heptadecanoylglycerophosphocholine [cytoplasm] → ADP [cytoplasm] + H+ [cytoplasm] + 1-Heptadecanoylglycerophosphocholine [extracellular] + Orthophosphate [cytoplasm]
   Genes: ABCB4 or ABCA1 or ATP8B1 or ATP8B2 or ATP10A

1404. Transport of 1-Heptadecanoylglycerophosphocholine, Vescicular (PCHOLHEP_HSt1e)
   1-Heptadecanoylglycerophosphocholine [extracellular] → 1-Heptadecanoylglycerophosphocholine [cytoplasm]
   Note: vescicular transport of phospholipids into the cell

1405. Transport of 1-Linoleoylglycerophosphocholine (Delta 9, 12) (PCHOLLINL_HSABCt), EC 3.6.3.44, 3.6.3.1
   ATP [cytoplasm] + H2O [cytoplasm] + 1-Linoleoylglycerophosphocholine (Delta 9,12) [cytoplasm] → ADP [cytoplasm] + H+ [cytoplasm] + 1-Linoleoylglycerophosphocholine (Delta 9,12) [extracellular] + Orthophosphate [cytoplasm]
   Genes: ABCB4 or ABCA1 or ATP8B1 or ATP8B2 or ATP10A

1406. Transport of 1-Linoleoylglycerophosphocholine (Delta 9, 12), Vescicular (PCHOLLINL_HSt1e), EC 3.6.3.44, 3.6.3.1
   1-Linoleoylglycerophosphocholine (Delta 9,12) [extracellular] → 1-Linoleoylglycerophosphocholine (Delta 9,12) [cytoplasm]
   Note: vescicular transport of phospholipids into the cell

1407. Transport of 1-Myristoylglycerophosphocholine (PCHOLMYR_HsABCt), EC 3.6.3.44, 3.6.3.1
   ATP [cytoplasm] + H2O [cytoplasm] + 1-Myristoylglycerophosphocholine [cytoplasm] → ADP [cytoplasm] + H+ [cytoplasm] + 1-Myristoylglycerophosphocholine [extracellular] + Orthophosphate [cytoplasm]
   Genes: ABCB4 or ABCA1 or ATP8B1 or ATP8B2 or ATP10A

1408. Transport of 1-Myristoylglycerophosphocholine, Vescicular (PCHOLMYR_Hst1e)
   1-Myristoylglycerophosphocholine [extracellular] → 1-Myristoylglycerophosphocholine [cytoplasm]
   Note: vescicular transport of phospholipids into the cell

1409. Transport of 1-Pentadecanoylglycerophosphocholine, Sn1-Lpc (15:0) (PCHOLN15_HSABCt), EC 3.6.3.44, 3.6.3.1
   ATP [cytoplasm] + H2O [cytoplasm] + 1-Pentadecanoylglycerophosphocholine, Sn1-Lpc (15:0) [cytoplasm] → ADP [cytoplasm] + H+ [cytoplasm] + 1-Pentadecanoylglycerophosphocholine, Sn1-Lpc (15:0) [extracellular] + Orthophosphate [cytoplasm]
   Genes: ABCB4 or ABCA1 or ATP8B1 or ATP8B2 or ATP10A

1410. Transport of 1-Pentadecanoylglycerophosphocholine, Sn1-Lpc (15:0), Vescicular (PCHOLN15_HSt1e)
   1-Pentadecanoylglycerophosphocholine, Sn1-Lpc (15:0) [extracellular] → 1-Pentadecanoylglycerophosphocholine, Sn1-Lpc (15:0) [cytoplasm]
   Note: vescicular transport of phospholipids into the cell

1411. Transport of 1-Octadeca-Trienoylglycerophosphocholine, Sn1-Lpc (18:3, Delta 9, 12, 15) (PCHOLN183_HSABCt), EC 3.6.3.44, 3.6.3.1
   ATP [cytoplasm] + H2O [cytoplasm] + 1-Octadeca-Trienoylglycerophosphocholine, Sn1-Lpc (18:3, Delta 9, 12, 15) [cytoplasm] → ADP [cytoplasm] + H+ [cytoplasm] + 1-Octadeca-Trienoylglycerophosphocholine, Sn1-Lpc (18:3, Delta 9, 12, 15) [extracellular] + Orthophosphate [cytoplasm]
   Genes: ABCB4 or ABCA1 or ATP8B1 or ATP8B2 or ATP10A

1412. Transport of 1-Octadeca-Trienoylglycerophosphocholine, Sn1-Lpc (18:3, Delta 9, 12, 15), Vescicular (PCHOLN183_HSt1e)
   1-Octadeca-Trienoylglycerophosphocholine, Sn1-Lpc (18:3, Delta 9, 12, 15) [extracellular] → 1-Octadeca-Trienoylglycerophosphocholine, Sn1-Lpc (18:3, Delta 9, 12, 15) [cytoplasm]
   Note: vescicular transport of phospholipids into the cell

1413. Transport of 1-Octadeca-Trienoylglycerophosphocholine, Sn1-Lpc (18:3, Delta 6, 9, 12) (PCHOLN1836_HSABCt), EC 3.6.3.44, 3.6.3.1
   ATP [cytoplasm] + H2O [cytoplasm] + 1-Octadeca-Trienoylglycerophosphocholine, Sn1-Lpc (18:3, Delta 6, 9, 12) [cytoplasm] → ADP [cytoplasm] + H+ [cytoplasm] + 1-Octadeca-Trienoylglycerophosphocholine, Sn1-Lpc (18:3, Delta 6, 9, 12) [extracellular] + Orthophosphate [cytoplasm]
   Genes: ABCB4 or ABCA1 or ATP8B1 or ATP8B2 or ATP10A

1414. Transport of 1-Octadeca-Trienoylglycerophosphocholine, Sn1-Lpc (18:3, Delta 6, 9, 12), Vescicular (PCHOLN1836_HSt1e)
   1-Octadeca-Trienoylglycerophosphocholine, Sn1-Lpc (18:3, Delta 6, 9, 12) [extracellular] → 1-Octadeca-Trienoylglycerophosphocholine, Sn1-Lpc (18:3, Delta 6, 9, 12) [cytoplasm]
   Note: vescicular transport of phospholipids into the cell

1415. Transport of 1-NoNADecanoylglycerophosphocholine, Sn1-Lpc (19:0) (PCHOLN19_HSABCt), EC 3.6.3.44, 3.6.3.1
   ATP [cytoplasm] + H2O [cytoplasm] + 1-Nonadecanoylglycerophosphocholine, Sn1-Lpc (19:0) [cytoplasm] → ADP [cytoplasm] + H+ [cytoplasm] + 1-Nonadecanoylglycerophosphocholine, Sn1-Lpc (19:0) [extracellular] + Orthophosphate [cytoplasm]
   Genes: ABCB4 or ABCA1 or ATP8B1 or ATP8B2 or ATP10A

1416. Transport of 1-NoNADecanoylglycerophosphocholine, Sn1-Lpc (19:0), Vescicular (PCHOLN19_HSt1e), EC 3.6.3.44, 3.6.3.1
   1-Nonadecanoylglycerophosphocholine, Sn1-Lpc (19:0) [extracellular] → 1-Nonadecanoylglycerophosphocholine, Sn1-Lpc (19:0) [cytoplasm]
   Note: vescicular transport of phospholipids into the cell

1417. Transport of 1-Eicosenoylglycerophosphocholine (Delta 11) , Sn1-Lpc (20:1) (PCHOLN201_HSABCt), EC 3.6.3.44, 3.6.3.1
   ATP [cytoplasm] + H2O [cytoplasm] + 1-Eicosenoylglycerophosphocholine (Delta 11) ,Sn1-Lpc (20:1) [cytoplasm] → ADP [cytoplasm] + H+ [cytoplasm] + 1-Eicosenoylglycerophosphocholine (Delta 11) ,Sn1-Lpc (20:1) [extracellular] + Orthophosphate [cytoplasm]
   Genes: ABCB4 or ABCA1 or ATP8B1 or ATP8B2 or ATP10A

1418. Transport of 1-Eicosenoylglycerophosphocholine (Delta 11) , Sn1-Lpc (20:1), Vescicular (PCHOLN201_HSt1e), EC 3.6.3.44, 3.6.3.1
   1-Eicosenoylglycerophosphocholine (Delta 11) ,Sn1-Lpc (20:1) [extracellular] → 1-Eicosenoylglycerophosphocholine (Delta 11) ,Sn1-Lpc (20:1) [cytoplasm]
   Note: vescicular transport of phospholipids into the cell

1419. Transport of 1-Dihomo-Linolenoylglycerophosphocholine (20:3, Delta 8, 11, 14), Lysopc A C20:3 (PCHOLN203_HSABCt), EC 3.6.3.44, 3.6.3.1
   ATP [cytoplasm] + H2O [cytoplasm] + 1-Dihomo-Linolenoylglycerophosphocholine (20:3, Delta 8, 11, 14), Lysopc A C20:3 [cytoplasm] → ADP [cytoplasm] + H+ [cytoplasm] + 1-Dihomo-Linolenoylglycerophosphocholine (20:3, Delta 8, 11, 14), Lysopc A C20:3 [extracellular] + Orthophosphate [cytoplasm]
   Genes: ABCB4 or ABCA1 or ATP8B1 or ATP8B2 or ATP10A

1420. Transport of 1-Dihomo-Linolenoylglycerophosphocholine (20:3, Delta 8, 11, 14), Lysopc A C20:3, Vescicular (PCHOLN203_HSt1e), EC 3.6.3.44, 3.6.3.1
   1-Dihomo-Linolenoylglycerophosphocholine (20:3, Delta 8, 11, 14), Lysopc A C20:3 [extracellular] → 1-Dihomo-Linolenoylglycerophosphocholine (20:3, Delta 8, 11, 14), Lysopc A C20:3 [cytoplasm]
   Note: vescicular transport of phospholipids into the cell

1421. Transport of 1-Eicosatetraenoylglycerophosphocholine (Delta 8, 11, 14, 17), Sn1-Lpc (20:4) (PCHOLN204_HSABCt), EC 3.6.3.44, 3.6.3.1
   ATP [cytoplasm] + H2O [cytoplasm] + 1-Eicosatetraenoylglycerophosphocholine (Delta 8, 11, 14, 17), Sn1-Lpc (20:4) [cytoplasm] → ADP [cytoplasm] + H+ [cytoplasm] + 1-Eicosatetraenoylglycerophosphocholine (Delta 8, 11, 14, 17), Sn1-Lpc (20:4) [extracellular] + Orthophosphate [cytoplasm]
   Genes: ABCB4 or ABCA1 or ATP8B1 or ATP8B2 or ATP10A

1422. Transport of 1-Eicosatetraenoylglycerophosphocholine (Delta 8, 11, 14, 17), Sn1-Lpc (20:4), Vescicular (PCHOLN204_HSt1e), EC 3.6.3.44, 3.6.3.1
   1-Eicosatetraenoylglycerophosphocholine (Delta 8, 11, 14, 17), Sn1-Lpc (20:4) [extracellular] → 1-Eicosatetraenoylglycerophosphocholine (Delta 8, 11, 14, 17), Sn1-Lpc (20:4) [cytoplasm]
   Note: vescicular transport of phospholipids into the cell

1423. Transport of 1-Eicosapentenoylglycerophosphocholine (Delta 5, 8, 11, 14, 17), Sn1-Lpc (20:5) (PCHOLN205_HSABCt), EC 3.6.3.44, 3.6.3.1
   ATP [cytoplasm] + H2O [cytoplasm] + 1-Eicosapentenoylglycerophosphocholine (Delta 5, 8, 11, 14, 17), Sn1-Lpc (20:5) [cytoplasm] → ADP [cytoplasm] + H+ [cytoplasm] + 1-Eicosapentenoylglycerophosphocholine (Delta 5, 8, 11, 14, 17), Sn1-Lpc (20:5) [extracellular] + Orthophosphate [cytoplasm]
   Genes: ABCB4 or ABCA1 or ATP8B1 or ATP8B2 or ATP10A

1424. Transport of 1-Eicosapentenoylglycerophosphocholine (Delta 5, 8, 11, 14, 17), Sn1-Lpc (20:5), Vescicular (PCHOLN205_HSt1e), EC 3.6.3.44, 3.6.3.1
   1-Eicosapentenoylglycerophosphocholine (Delta 5, 8, 11, 14, 17), Sn1-Lpc (20:5) [extracellular] → 1-Eicosapentenoylglycerophosphocholine (Delta 5, 8, 11, 14, 17), Sn1-Lpc (20:5) [cytoplasm]
   Note: vescicular transport of phospholipids into the cell

1425. Transport of 1-Docosatetraenoylglycerophosphocholine (Delta 7, 10, 13, 16), Sn1-Lpc (22:4) (PCHOLN224_HSABCt), EC 3.6.3.44, 3.6.3.1
   ATP [cytoplasm] + H2O [cytoplasm] + 1-Docosatetraenoylglycerophosphocholine (Delta 7, 10, 13, 16), Sn1-Lpc (22:4) [cytoplasm] → ADP [cytoplasm] + H+ [cytoplasm] + 1-Docosatetraenoylglycerophosphocholine (Delta 7, 10, 13, 16), Sn1-Lpc (22:4) [extracellular] + Orthophosphate [cytoplasm]
   Genes: ABCB4 or ABCA1 or ATP8B1 or ATP8B2 or ATP10A

1426. Transport of 1-Docosatetraenoylglycerophosphocholine (Delta 7, 10, 13, 16), Sn1-Lpc (22:4), Vescicular (PCHOLN224_HSt1e), EC 3.6.3.44, 3.6.3.1
   1-Docosatetraenoylglycerophosphocholine (Delta 7, 10, 13, 16), Sn1-Lpc (22:4) [extracellular] → 1-Docosatetraenoylglycerophosphocholine (Delta 7, 10, 13, 16), Sn1-Lpc (22:4) [cytoplasm]
   Note: vescicular transport of phospholipids into the cell

1427. Transport of 1-Docosapentenoylglycerophosphocholine (Delta 7, 10, 13, 16, 19), Sn1-Lpc (22:5)-W3 (PCHOLN225_HSABCt), EC 3.6.3.44, 3.6.3.1
   ATP [cytoplasm] + H2O [cytoplasm] + 1-Docosapentenoylglycerophosphocholine (Delta 7, 10, 13, 16, 19), Sn1-Lpc (22:5)-W3 [cytoplasm] → ADP [cytoplasm] + H+ [cytoplasm] + 1-Docosapentenoylglycerophosphocholine (Delta 7, 10, 13, 16, 19), Sn1-Lpc (22:5)-W3 [extracellular] + Orthophosphate [cytoplasm]
   Genes: ABCB4 or ABCA1 or ATP8B1 or ATP8B2 or ATP10A

1428. Transport of 1-Docosapentenoylglycerophosphocholine (Delta 7, 10, 13, 16, 19), Sn1-Lpc (22:5)-W3, Vescicular (PCHOLN225_HSt1e), EC 3.6.3.44, 3.6.3.1
   1-Docosapentenoylglycerophosphocholine (Delta 7, 10, 13, 16, 19), Sn1-Lpc (22:5)-W3 [extracellular] → 1-Docosapentenoylglycerophosphocholine (Delta 7, 10, 13, 16, 19), Sn1-Lpc (22:5)-W3 [cytoplasm]
   Note: vescicular transport of phospholipids into the cell

1429. Transport of 1-Docosapentenoylglycerophosphocholine (Delta 4, 7, 10, 13, 16), Sn1-Lpc (22:5)-W6 (PCHOLN2254_HSABCt), EC 3.6.3.44, 3.6.3.1
   ATP [cytoplasm] + H2O [cytoplasm] + 1-Docosapentenoylglycerophosphocholine (Delta 4, 7, 10, 13, 16), Sn1-Lpc (22:5)-W6 [cytoplasm] → ADP [cytoplasm] + H+ [cytoplasm] + 1-Docosapentenoylglycerophosphocholine (Delta 4, 7, 10, 13, 16), Sn1-Lpc (22:5)-W6 [extracellular] + Orthophosphate [cytoplasm]
   Genes: ABCB4 or ABCA1 or ATP8B1 or ATP8B2 or ATP10A

1430. Transport of 1-Docosapentenoylglycerophosphocholine (Delta 4, 7, 10, 13, 16), Sn1-Lpc (22:5)-W6, Vescicular (PCHOLN2254_HSt1e), EC 3.6.3.44, 3.6.3.1
   1-Docosapentenoylglycerophosphocholine (Delta 4, 7, 10, 13, 16), Sn1-Lpc (22:5)-W6 [extracellular] → 1-Docosapentenoylglycerophosphocholine (Delta 4, 7, 10, 13, 16), Sn1-Lpc (22:5)-W6 [cytoplasm]
   Note: vescicular transport of phospholipids into the cell

1431. Transport of 1-Lignocericylglycerophosphocholine (24:0), Lysopc A C24 (PCHOLN264_HSABCt), EC 3.6.3.44, 3.6.3.1
   ATP [cytoplasm] + H2O [cytoplasm] + 1-Lignocericylglycerophosphocholine (24:0), Lysopc A C24 [cytoplasm] → ADP [cytoplasm] + H+ [cytoplasm] + 1-Lignocericylglycerophosphocholine (24:0), Lysopc A C24 [extracellular] + Orthophosphate [cytoplasm]
   Genes: ABCB4 or ABCA1 or ATP8B1 or ATP8B2 or ATP10A

1432. Transport of 1-Lignocericylglycerophosphocholine (24:0), Lysopc A C24, Vescicular (PCHOLN264_HSt1e), EC 3.6.3.44, 3.6.3.1
   1-Lignocericylglycerophosphocholine (24:0), Lysopc A C24 [extracellular] → 1-Lignocericylglycerophosphocholine (24:0), Lysopc A C24 [cytoplasm]
   Note: vescicular transport of phospholipids into the cell

1433. Transport of 1-Oleoylglycerophosphocholine (Delta 9) (PCHOLOLE_HSABCt), EC 3.6.3.44, 3.6.3.1
   ATP [cytoplasm] + H2O [cytoplasm] + 1-Oleoylglycerophosphocholine (Delta 9) [cytoplasm] → ADP [cytoplasm] + H+ [cytoplasm] + 1-Oleoylglycerophosphocholine (Delta 9) [extracellular] + Orthophosphate [cytoplasm]
   Genes: ABCB4 or ABCA1 or ATP8B1 or ATP8B2 or ATP10A

1434. Transport of 1-Oleoylglycerophosphocholine (Delta 9), Vescicular (PCHOLOLE_HSt1e), EC 3.6.3.44, 3.6.3.1
   1-Oleoylglycerophosphocholine (Delta 9) [extracellular] → 1-Oleoylglycerophosphocholine (Delta 9) [cytoplasm]
   Note: vescicular transport of phospholipids into the cell

1435. PCHOLPALME-HSABCt, EC 3.6.3.44, 3.6.3.1
   ATP [cytoplasm] + H2O [cytoplasm] + 1-Palmitoleoylglycerophosphocholine (Delta 9) [cytoplasm] → ADP [cytoplasm] + H+ [cytoplasm] + 1-Palmitoleoylglycerophosphocholine (Delta 9) [extracellular] + Orthophosphate [cytoplasm]
   Genes: ABCB4 or ABCA1 or ATP8B1 or ATP8B2 or ATP10A

1436. PCHOLPALME-HSt1e, EC 3.6.3.44, 3.6.3.1
   1-Palmitoleoylglycerophosphocholine (Delta 9) [extracellular] → 1-Palmitoleoylglycerophosphocholine (Delta 9) [cytoplasm]
   Note: vescicular transport of phospholipids into the cell

1437. Transport of 1-Stearoylglycerophosphocholine (PCHOLSTE_HSABCt), EC 3.6.3.44, 3.6.3.1
   ATP [cytoplasm] + H2O [cytoplasm] + 1-Stearoylglycerophosphocholine [cytoplasm] → ADP [cytoplasm] + H+ [cytoplasm] + 1-Stearoylglycerophosphocholine [extracellular] + Orthophosphate [cytoplasm]
   Genes: ABCB4 or ABCA1 or ATP8B1 or ATP8B2 or ATP10A

1438. Transport of 1-Stearoylglycerophosphocholine, Vescicular (PCHOLSTE_HSt1e), EC 3.6.3.44, 3.6.3.1
   1-Stearoylglycerophosphocholine [extracellular] → 1-Stearoylglycerophosphocholine [cytoplasm]
   Note: vescicular transport of phospholipids into the cell

1439. Transport of 1-Didecanoylglycerophosphoethanolamine (C12:0 Pe) (PE12_HSABCt), EC 3.6.3.1
   ATP [cytoplasm] + H2O [cytoplasm] + 1-Didecanoylglycerophosphoethanolamine (C12:0 Pe) [cytoplasm] → ADP [cytoplasm] + H+ [cytoplasm] + 1-Didecanoylglycerophosphoethanolamine (C12:0 Pe) [extracellular] + Orthophosphate [cytoplasm]
   Genes: ATP11A or ATP11C

1440. Transport of 1-Didecanoylglycerophosphoethanolamine (C12:0 Pe), Vescicular (PE12_HSt1e), EC 3.6.3.44, 3.6.3.1
   1-Didecanoylglycerophosphoethanolamine (C12:0 Pe) [extracellular] → 1-Didecanoylglycerophosphoethanolamine (C12:0 Pe) [cytoplasm]
   Note: vescicular transport of phospholipids into the cell

1441. Transport of 1-Tridecanoylglycerophosphoethanolamine (C13:0 Pe) (Pe13_HSABCt), EC 3.6.3.1
   ATP [cytoplasm] + H2O [cytoplasm] + 1-Tridecanoylglycerophosphoethanolamine (C13:0 Pe) [cytoplasm] → ADP [cytoplasm] + H+ [cytoplasm] + 1-Tridecanoylglycerophosphoethanolamine (C13:0 Pe) [extracellular] + Orthophosphate [cytoplasm]
   Genes: ATP11A or ATP11C

1442. Transport of 1-Tridecanoylglycerophosphoethanolamine (C13:0 Pe), Vescicular (Pe13_HSt1e), EC 3.6.3.44, 3.6.3.1
   1-Tridecanoylglycerophosphoethanolamine (C13:0 Pe) [extracellular] → 1-Tridecanoylglycerophosphoethanolamine (C13:0 Pe) [cytoplasm]
   Note: vescicular transport of phospholipids into the cell

1443. Transport of 1-Myristoylglycerophosphoethanolamine (C14:0 Pe) (PE14_HSABCt), EC 3.6.3.1
   ATP [cytoplasm] + H2O [cytoplasm] + 1-Myristoylglycerophosphoethanolamine (C14:0 Pe) [cytoplasm] → ADP [cytoplasm] + H+ [cytoplasm] + 1-Myristoylglycerophosphoethanolamine (C14:0 Pe) [extracellular] + Orthophosphate [cytoplasm]
   Genes: ATP11A or ATP11C

1444. Transport of 1-Myristoylglycerophosphoethanolamine (C14:0 Pe), Vescicular (PE14_HSt1e), EC 3.6.3.44, 3.6.3.1
   1-Myristoylglycerophosphoethanolamine (C14:0 Pe) [extracellular] → 1-Myristoylglycerophosphoethanolamine (C14:0 Pe) [cytoplasm]
   Note: vescicular transport of phospholipids into the cell

1445. Transport of 1-Pentadecanoylglycerophosphoethanolamine (C15:0 Pe) (PE15_HSABCt), EC 3.6.3.1
   ATP [cytoplasm] + H2O [cytoplasm] + 1-Pentadecanoylglycerophosphoethanolamine (C15:0 Pe) [cytoplasm] → ADP [cytoplasm] + H+ [cytoplasm] + 1-Pentadecanoylglycerophosphoethanolamine (C15:0 Pe) [extracellular] + Orthophosphate [cytoplasm]
   Genes: ATP11A or ATP11C

1446. Transport of 1-Pentadecanoylglycerophosphoethanolamine (C15:0 Pe), Vescicular (PE15_HSt1e), EC 3.6.3.44, 3.6.3.1
   1-Pentadecanoylglycerophosphoethanolamine (C15:0 Pe) [extracellular] → 1-Pentadecanoylglycerophosphoethanolamine (C15:0 Pe) [cytoplasm]
   Note: vescicular transport of phospholipids into the cell

1447. Transport of 1-Hexadecenoylglycerophosphoethanolamine (C16:1 Pe, Delta 9) (PE161_HSABCt), EC 3.6.3.1
   ATP [cytoplasm] + H2O [cytoplasm] + 1-Hexadecenoylglycerophosphoethanolamine (C16:1 Pe, Delta 9) [cytoplasm] → ADP [cytoplasm] + H+ [cytoplasm] + 1-Hexadecenoylglycerophosphoethanolamine (C16:1 Pe, Delta 9) [extracellular] + Orthophosphate [cytoplasm]
   Genes: ATP11A or ATP11C

1448. Transport of 1-Hexadecenoylglycerophosphoethanolamine (C16:1 Pe, Delta 9), Vescicular (PE161_HSt1e), EC 3.6.3.44, 3.6.3.1
   1-Hexadecenoylglycerophosphoethanolamine (C16:1 Pe, Delta 9) [extracellular] → 1-Hexadecenoylglycerophosphoethanolamine (C16:1 Pe, Delta 9) [cytoplasm]
   Note: vescicular transport of phospholipids into the cell

1449. Transport of 1-Heptadecanoylglycerophosphoethanolamine (C17:0 Pe) (PE17_HSABCt), EC 3.6.3.1
   ATP [cytoplasm] + H2O [cytoplasm] + 1-Heptadecanoylglycerophosphoethanolamine (C17:0 Pe) [cytoplasm] → ADP [cytoplasm] + H+ [cytoplasm] + 1-Heptadecanoylglycerophosphoethanolamine (C17:0 Pe) [extracellular] + Orthophosphate [cytoplasm]
   Genes: ATP11A or ATP11C

1450. Transport of 1-Heptadecanoylglycerophosphoethanolamine (C17:0 Pe), Vescicular (PE17_HSt1e), EC 3.6.3.44, 3.6.3.1
   1-Heptadecanoylglycerophosphoethanolamine (C17:0 Pe) [extracellular] → 1-Heptadecanoylglycerophosphoethanolamine (C17:0 Pe) [cytoplasm]
   Note: vescicular transport of phospholipids into the cell

1451. 1-Eicosatrienoylglycerophosphoethanolamine (Delta 11, 14, 17), Lpe (20:3) (PE203_HSABCt), EC 3.6.3.1
   ATP [cytoplasm] + H2O [cytoplasm] + 1-Eicosatrienoylglycerophosphoethanolamine (Delta 11, 14, 17), Lpe (20:3) [cytoplasm] → ADP [cytoplasm] + H+ [cytoplasm] + 1-Eicosatrienoylglycerophosphoethanolamine (Delta 11, 14, 17), Lpe (20:3) [extracellular] + Orthophosphate [cytoplasm]
   Genes: ATP11A or ATP11C

1452. 1-Eicosatrienoylglycerophosphoethanolamine (Delta 11, 14, 17), Lpe (20:3), Vescicular (PE203_HSt1e), EC 3.6.3.44, 3.6.3.1
   1-Eicosatrienoylglycerophosphoethanolamine (Delta 11, 14, 17), Lpe (20:3) [extracellular] → 1-Eicosatrienoylglycerophosphoethanolamine (Delta 11, 14, 17), Lpe (20:3) [cytoplasm]
   Note: vescicular transport of phospholipids into the cell

1453. Transport of 1-Docosahexenoylglyceroethanolamine (Delta 4, 7, 10, 13, 16, 19), Lpe (22:6) (PE226_HSABCt), EC 3.6.3.1
   ATP [cytoplasm] + H2O [cytoplasm] + 1-Docosahexenoylglyceroethanolamine (Delta 4, 7, 10, 13, 16, 19), Lpe (22:6) [cytoplasm] → ADP [cytoplasm] + H+ [cytoplasm] + 1-Docosahexenoylglyceroethanolamine (Delta 4, 7, 10, 13, 16, 19), Lpe (22:6) [extracellular] + Orthophosphate [cytoplasm]
   Genes: ATP11A or ATP11C

1454. Transport of 1-Docosahexenoylglyceroethanolamine (Delta 4, 7, 10, 13, 16, 19), Lpe (22:6), Vescicular (PE226_HSt1e), EC 3.6.3.44, 3.6.3.1
   1-Docosahexenoylglyceroethanolamine (Delta 4, 7, 10, 13, 16, 19), Lpe (22:6) [extracellular] → 1-Docosahexenoylglyceroethanolamine (Delta 4, 7, 10, 13, 16, 19), Lpe (22:6) [cytoplasm]
   Note: vescicular transport of phospholipids into the cell

1455. Transport of 2-Linoleoylglycerophosphoethanolamine (PE2LINL_HSABCt), EC 3.6.3.1
   ATP [cytoplasm] + H2O [cytoplasm] + 2-Linoleoylglycerophosphoethanolamine [cytoplasm] → ADP [cytoplasm] + H+ [cytoplasm] + 2-Linoleoylglycerophosphoethanolamine [extracellular] + Orthophosphate [cytoplasm]
   Genes: ATP11A or ATP11C

1456. Transport of 2-Linoleoylglycerophosphoethanolamine, Vescicular (PE2LINL_HSt1e), EC 3.6.3.44, 3.6.3.1
   2-Linoleoylglycerophosphoethanolamine [extracellular] → 2-Linoleoylglycerophosphoethanolamine [cytoplasm]
   Note: vescicular transport of phospholipids into the cell

1457. Transport of 1-Arachidonoyl-Sn-Glycero-3-Phosphoethanolamine (PEAR_HSABCt), EC 3.6.3.1
   ATP [cytoplasm] + H2O [cytoplasm] + 1-Arachidonoyl-Sn-Glycero-3-Phosphoethanolamine [cytoplasm] → ADP [cytoplasm] + H+ [cytoplasm] + 1-Arachidonoyl-Sn-Glycero-3-Phosphoethanolamine [extracellular] + Orthophosphate [cytoplasm]
   Genes: ATP11A or ATP11C

1458. Transport of 1-Arachidonoyl-Sn-Glycero-3-Phosphoethanolamine, Vescicular (PEAR_HSt1e), EC 3.6.3.44, 3.6.3.1
   1-Arachidonoyl-Sn-Glycero-3-Phosphoethanolamine [extracellular] → 1-Arachidonoyl-Sn-Glycero-3-Phosphoethanolamine [cytoplasm]
   Note: vescicular transport of phospholipids into the cell

1459. Transport of 1-Dihomo-Linolenoylglycerophosphoethanolamine (20:3, Delta 8, 11, 14) (PEDH203_HSABCt), EC 3.6.3.1
   ATP [cytoplasm] + H2O [cytoplasm] + 1-Dihomo-Linolenoylglycerophosphoethanolamine (20:3, Delta 8, 11, 14) [cytoplasm] → ADP [cytoplasm] + H+ [cytoplasm] + 1-Dihomo-Linolenoylglycerophosphoethanolamine (20:3, Delta 8, 11, 14) [extracellular] + Orthophosphate [cytoplasm]
   Genes: ATP11A or ATP11C

1460. Transport of 1-Dihomo-Linolenoylglycerophosphoethanolamine (20:3, Delta 8, 11, 14), Vescicular (PEDH203_HSt1e), EC 3.6.3.44, 3.6.3.1
   1-Dihomo-Linolenoylglycerophosphoethanolamine (20:3, Delta 8, 11, 14) [extracellular] → 1-Dihomo-Linolenoylglycerophosphoethanolamine (20:3, Delta 8, 11, 14) [cytoplasm]
   Note: vescicular transport of phospholipids into the cell

1461. Transport of 1-Linoleoylglycerophosphoethanolamine (Delta 9, 12) (PELINL_HSABCt), EC 3.6.3.1
   ATP [cytoplasm] + H2O [cytoplasm] + 1-Linoleoylglycerophosphoethanolamine (Delta 9,12) [cytoplasm] → ADP [cytoplasm] + H+ [cytoplasm] + 1-Linoleoylglycerophosphoethanolamine (Delta 9,12) [extracellular] + Orthophosphate [cytoplasm]
   Genes: ATP11A or ATP11C

1462. Transport of 1-Linoleoylglycerophosphoethanolamine (Delta 9, 12), Vescicular (PELINL_HSt1e), EC 3.6.3.44, 3.6.3.1
   1-Linoleoylglycerophosphoethanolamine (Delta 9,12) [extracellular] → 1-Linoleoylglycerophosphoethanolamine (Delta 9,12) [cytoplasm]
   Note: vescicular transport of phospholipids into the cell

1463. Transport of 1-Palmitoylglycerophosphoethanolamine (PELPALM_HSABCt), EC 3.6.3.1
   ATP [cytoplasm] + H2O [cytoplasm] + 1-Palmitoylglycerophosphoethanolamine [cytoplasm] → ADP [cytoplasm] + H+ [cytoplasm] + 1-Palmitoylglycerophosphoethanolamine [extracellular] + Orthophosphate [cytoplasm]
   Genes: ATP11A or ATP11C

1464. Transport of 1-Palmitoylglycerophosphoethanolamine, Vescicular (PELPALM_HSt1e), EC 3.6.3.1
   1-Palmitoylglycerophosphoethanolamine [extracellular] → 1-Palmitoylglycerophosphoethanolamine [cytoplasm]
   Note: vescicular transport of phospholipids into the cell

1465. Transport of 1-Oleoylglycerophosphoethanolamine (Delta 9) (PEOLE_HSABCt), EC 3.6.3.1
   ATP [cytoplasm] + H2O [cytoplasm] + 1-Oleoylglycerophosphoethanolamine (Delta 9) [cytoplasm] → ADP [cytoplasm] + H+ [cytoplasm] + 1-Oleoylglycerophosphoethanolamine (Delta 9) [extracellular] + Orthophosphate [cytoplasm]
   Genes: ATP11A or ATP11C

1466. Transport of 1-Oleoylglycerophosphoethanolamine (Delta 9), Vescicular (PEOLE_HSt1e), EC 3.6.3.1
   1-Oleoylglycerophosphoethanolamine (Delta 9) [extracellular] → 1-Oleoylglycerophosphoethanolamine (Delta 9) [cytoplasm]
   Note: vescicular transport of phospholipids into the cell

1467. Transport of 1-Palmitoylglycerophosphocholine (PEPALM_HSASBCt), EC 3.6.3.44, 3.6.3.1
   ATP [cytoplasm] + H2O [cytoplasm] + 1-Palmitoylglycerophosphocholine [cytoplasm] → ADP [cytoplasm] + H+ [cytoplasm] + 1-Palmitoylglycerophosphocholine [extracellular] + Orthophosphate [cytoplasm]
   Genes: ABCB4 or ABCA1 or ATP8B1 or ATP8B2 or ATP10A

1468. Transport of 1-Palmitoylglycerophosphocholine, Vescicular (PEPALM_HSt1e), EC 3.6.3.44, 3.6.3.1
   1-Palmitoylglycerophosphocholine [extracellular] → 1-Palmitoylglycerophosphocholine [cytoplasm]
   Note: vescicular transport of phospholipids into the cell

1469. Transport of 1-Stearoylglycerophosphoethanolamine (PESTE_HSABCt), EC 3.6.3.1
   ATP [cytoplasm] + H2O [cytoplasm] + 1-Stearoylglycerophosphoethanolamine [cytoplasm] → ADP [cytoplasm] + H+ [cytoplasm] + 1-Stearoylglycerophosphoethanolamine [extracellular] + Orthophosphate [cytoplasm]
   Genes: ATP11A or ATP11C

1470. Transport of 1-Stearoylglycerophosphoethanolamine, Vescicular (PESTE_HSt1e), EC 3.6.3.1
   1-Stearoylglycerophosphoethanolamine [extracellular] → 1-Stearoylglycerophosphoethanolamine [cytoplasm]
   Note: vescicular transport of phospholipids into the cell

1471. Phylloquinone transport (PHYQt), EC 2.7.8.11
   ATP [cytoplasm] + H2O [cytoplasm] + Phylloquinone [extracellular] → ADP [cytoplasm] + H+ [cytoplasm] + Phylloquinone [cytoplasm] + Orthophosphate [cytoplasm]

1472. Transport of vit K into lymph (VITKtl)
   Phylloquinone [cytoplasm] → Phylloquinone [extracellular]
   Note: vit K release into lymph via chylomicrons

1473. Phosphatidylserine flippase (PSFLIP)
   ATP [cytoplasm] + H2O [cytoplasm] + Phosphatidylserine [extracellular] → ADP [cytoplasm] + H+ [cytoplasm] + Orthophosphate [cytoplasm] + Phosphatidylserine [cytoplasm]
   Genes: ATP8A1 or ATP10A
   Evidence: PMID 10856717
   Note: See PMID: 10856717 - flippase activity NJ

1474. Phosphatidylserine Transport by ABCa1 (PSHSABCtc)
   ATP [cytoplasm] + H2O [cytoplasm] + Phosphatidylserine [cytoplasm] → ADP [cytoplasm] + H+ [cytoplasm] + Orthophosphate [cytoplasm] + Phosphatidylserine [extracellular]
   Genes: ABCA1

1475. Transport of Phosphatidylserine (PSt3)
   Phosphatidylserine [extracellular] ⇌ Phosphatidylserine [cytoplasm]

1476. ATP-binding Cassette (ABC) TCDB:3.A.1.211.1 (r1517), EC 1.3.3.6
   ATP [cytoplasm] + H2O [cytoplasm] + Stearidonic Acid C18:4, N-3 [cytoplasm] → ADP [cytoplasm] + H+ [cytoplasm] + Orthophosphate [cytoplasm] + Stearidonic Acid C18:4, N-3 [extracellular]
   Genes: ABCA1

1477. Fatty acid transport via diffusion (STRDNCt)
   Stearidonic Acid C18:4, N-3 [extracellular] ⇌ Stearidonic Acid C18:4, N-3 [cytoplasm]

1478. ATP-binding Cassette (ABC) TCDB:3.A.1.211.1 (r1529), EC 2.3.1.86
   ATP [cytoplasm] + H2O [cytoplasm] + Tetradecanoic Acid [cytoplasm] → ADP [cytoplasm] + H+ [cytoplasm] + Orthophosphate [cytoplasm] + Tetradecanoic Acid [extracellular]
   Genes: ABCA1

1479. Uptake of uptake of Hexadecanoate by the enterocytes by the enterocytes (TTDCAFATPc)
   ATP [cytoplasm] + CoA [cytoplasm] + Tetradecanoic Acid [extracellular] → AMP [cytoplasm] + Diphosphate [cytoplasm] + Myristoyl Coenzyme A [cytoplasm]

1480. Fatty acid transport (TTDCAtr)
   Tetradecanoic Acid [extracellular] ⇌ Tetradecanoic Acid [cytoplasm]
   Genes: SLC27A2

1481. Thiamine exit from the neterocytes (THMATPe)
   ATP [cytoplasm] + H2O [cytoplasm] + Thiamin [cytoplasm] → ADP [cytoplasm] + H+ [cytoplasm] + Orthophosphate [cytoplasm] + Thiamin [extracellular]
   Evidence: PMID 12645798
   Note: thiamine exit from the enterocytes, depends on sodium and energy mediated by Na/K ATPase. Thiamine exit is directly coupled to ATP hydrolysis (PMID: 12645798).

1482. Thiamine transprot (passive - red blood cell) (THMtrbc)
   Thiamin [extracellular] ⇌ Thiamin [cytoplasm]
   Note: taken from RBC model

Boundary reactions, extracellular, leaves the system: 5Alpha-Cholest-7-En-3Beta-Ol.